A KEGG organism pathway
Organism: Methanosarcina siciliae HI350 (Prokaryotes > Archaea > Methanobacteriota > Methanosarcina)
Derived from the reference map by orthology, which does not show that the pathway is active here.

Reactions:
- Benzoyl phosphate => Benzoate. Benzoyl phosphate + H2O <=> Benzoate + Orthophosphate (R01421, EC 3.6.1.7). Catalysed by acylphosphatase: MSSIH_2168.
- Phenol => 4-Hydroxybenzoate. 4-Hydroxybenzoate <=> Phenol + CO2 (R01238, EC 4.1.1.61). Catalysed by flavin prenyltransferase: MSSIH_0600.

The pathway described above: Aminobenzoate degradation - Methanosarcina siciliae HI350
KEGG pathway msz00627
Class: Metabolism > Xenobiotics biodegradation and metabolism
